Riboflavin metabolism in Lactobacillus sp. UBA5815
Subsystem of Lactobacillus sp. UBA5815 (Tjmoutinho/Lactobacillus), a genome-scale metabolic model of Lactobacillus sp. UBA5815. It holds 8 reactions and 5 genes.
The model file names no subsystems; reactions are grouped by the subsystem or pathway that their identifiers have in BiGG, VMH, KEGG or MetaCyc, so a group may be only a fragment of its pathway.

reaction | equation | compartment | EC | gene rule | PMID
rxn05040_c: D-ribulose 5-phosphate formate-lyase (L-3,4-dihydroxybutan-2-one 4-phosphate-forming) | D-Ribulose5-phosphate → Formate + H+ + 3-4-dihydroxy-2-butanone4-phosphate | cytosol | 4.1.99.12 | 1946731_._3_._peg_._613 and 1946731_._3_._peg_._613 | -
rxn03080_c: 5-amino-6-(D-ribitylamino)uracil butanedionetransferase | 4--1-D-Ribitylamino-5-aminouracil + 3-4-dihydroxy-2-butanone4-phosphate ⇌ 2 H2O + Phosphate + H+ + 6-7-Dimethyl-8--1-D-ribityllumazine | cytosol | 2.5.1.78 | 1946731_._3_._peg_._612 | -
rxn00048_c: 6,7-Dimethyl-8-(1-D-ribityl)lumazine:6,7-dimethyl-8-(1-D-ribityl)lumazine 2,3-butanediyltransferase | H+ + 2 6-7-Dimethyl-8--1-D-ribityllumazine → Riboflavin + 4--1-D-Ribitylamino-5-aminouracil | cytosol | 2.5.1.9 | 1946731_._3_._peg_._614 | -
rxn00392_c: ATP:riboflavin 5'-phosphotransferase | ATP + Riboflavin ⇌ ADP + FMN + H+ | cytosol | 2.7.1.26 | 1946731_._3_._peg_._267 and 1946731_._3_._peg_._267 | -
rxn00122_c: ATP:FMN adenylyltransferase | ATP + FMN → PPi + FAD | cytosol | 2.7.7.2 | 1946731_._3_._peg_._267 and 1946731_._3_._peg_._267 | -
rxn00300_c: GTP 7,8-8,9-dihydrolase (diphosphate-forming) | 3 H2O + GTP → PPi + Formate + 3 H+ + 2,5-Diamino-6-(5'-phosphoribosylamino)-4-pyrimidineone | cytosol | 3.5.4.25 | 1946731_._3_._peg_._613 | -
rxn02475_c: 2,5-Diamino-6-hydroxy-4-(5-phosphoribosylamino)-pyrimidine 2-aminohydrolase | H2O + H+ + 2,5-Diamino-6-(5'-phosphoribosylamino)-4-pyrimidineone → NH3 + 5-Amino-6--5-phosphoribosylaminouracil | cytosol | 3.5.4.26 | 1946731_._3_._peg_._615 and 1946731_._3_._peg_._615 | -
rxn02474_c: 5-amino-6-(5-phosphoribitylamino)uracil:NADP+ 1'-oxidoreductase | NADP + 5-Amino-6--5-phosphoribitylaminouracil ⇌ NADPH + H+ + 5-Amino-6--5-phosphoribosylaminouracil | cytosol | 1.1.1.193 | 1946731_._3_._peg_._615 or 1946731_._3_._peg_._615 | -